One subsystem of Path2Models BMID000000141210, a genome-scale metabolic model of Fibrobacter succinogenes (strain ATCC 19169 / S85): 1 reaction and 1 gene.
The model assigns no subsystems; reactions are grouped by the KEGG pathway of their KEGG reaction, so a group may be only a fragment of its pathway. Arrows are two-way because the pipeline did not curate directions.

reaction | equation | compartment | EC | gene rule | PMID
(1S,2R)-1-C-(indol-3-yl)glycerol 3-phosphate D-glyceraldehyde-3-phosphate-lyase | indole + D-glyceraldehyde 3-phosphate <=> (1S,2R)-1-C-(indol-3-yl)glycerol 3-phosphate(2-) | intracellular | 4.1.2.8, 4.2.1.20 | Fisuc_0180 | -

Subsystem: Benzoxazinoid biosynthesis